One subsystem of AGORA2 Roseburia nov ERR2221407, a genome-scale metabolic model of Roseburia nov ERR2221407, version 2.01: 15 reactions and 10 genes.

1. L-aspartate oxidase, EC 1.4.3.16
   L-aspartate + H2O + O2 → Hydrogen peroxide + Ammonium + Oxaloacetate  (cytosol)
   Genes: ERR2221407.contigs.RAST.CDS.425

2. L-aspartate oxidase, EC 1.4.3.16
   L-aspartate + Fumarate → H+ + Iminoaspartate + Succinate  (cytosol)

3. quinolinate synthase, EC 4.1.99.-
   Dihydroxyacetone phosphate + Iminoaspartate → 2 H2O + phosphate + quinolinate(2-)  (cytosol)
   Genes: ERR2221407.contigs.RAST.CDS.2019

4. Nicotinate-Nucleotide Diphosphorylase (Carboxylating), EC 2.4.2.19
   2 H+ + 5-Phospho-alpha-D-ribose 1-diphosphate + quinolinate(2-) → CO2 + Nicotinate D-ribonucleotide + Diphosphate  (cytosol)
   Genes: ERR2221407.contigs.RAST.CDS.424

5. Nicotinate-Nucleotide Adenylyltransferase, EC 2.7.7.1, 2.7.7.18
   ATP + H+ + Nicotinate D-ribonucleotide → Deamino-NAD+ + Diphosphate  (cytosol)
   Genes: ERR2221407.contigs.RAST.CDS.3329

6. NAD synthase (nh3), EC 6.3.1.5, 6.3.5.1
   ATP + Deamino-NAD+ + Ammonium → AMP + H+ + NAD+ + Diphosphate  (cytosol)
   Genes: ERR2221407.contigs.RAST.CDS.2452

7. NAD Synthase (Glutamine-Hydrolysing), EC 6.3.5.1
   ATP + Deamino-NAD+ + L-glutamine + H2O → AMP + L-glutamate + H+ + NAD+ + Diphosphate  (cytosol)
   Genes: ERR2221407.contigs.RAST.CDS.2452

8. Nicotinate-nucleotide dimethylbenzimidazole phosphoribosyltransferase, EC 2.4.2.21
   5,6-Dimethylbenzimidazole + Nicotinate D-ribonucleotide → N1-(5-Phospho-alpha-D-ribosyl)-5,6-dimethylbenzimidazole + H+ + Nicotinate  (cytosol)
   Genes: ERR2221407.contigs.RAST.CDS.3145

9. NAPRTase, EC 2.4.2.11
   H+ + Nicotinate + 5-Phospho-alpha-D-ribose 1-diphosphate → Nicotinate D-ribonucleotide + Diphosphate  (cytosol)
   Genes: ERR2221407.contigs.RAST.CDS.1087

10. nucleotide phosphatase, EC 2.4.2.1
   H+ + Nicotinate + alpha-D-Ribose 1-phosphate ⇌ Nicotinate D-ribonucleoside + phosphate  (cytosol)
   Genes: ERR2221407.contigs.RAST.CDS.2688

11. L-aspartate oxidase, EC 1.4.3.16
   L-aspartate + O2 → Hydrogen peroxide + H+ + Iminoaspartate  (cytosol)
   Genes: ERR2221407.contigs.RAST.CDS.425

12. NAD Kinase, EC 2.7.1.23
   ATP + NAD+ → ADP + H+ + NADP+  (cytosol)
   Genes: ERR2221407.contigs.RAST.CDS.3592

13. NAD kinase (dTTP), EC 2.7.1.23
   dTTP + NAD+ → dTDP + H+ + NADP+  (cytosol)
   Genes: ERR2221407.contigs.RAST.CDS.3592

14. Purine-Nucleoside Phosphorylase, EC 2.4.2.-, 2.4.2.1
   phosphate + N-Ribosylnicotinamide ⇌ H+ + Nicotinamide + alpha-D-Ribose 1-phosphate  (cytosol)
   Genes: ERR2221407.contigs.RAST.CDS.2688

15. nicotinamidase, EC 3.5.1.19
   H2O + Nicotinamide → Nicotinate + Ammonium  (cytosol)
   Genes: ERR2221407.contigs.RAST.CDS.1086

Subsystem: NAD metabolism